Transport, Inner Membrane in Hungatella hathewayi WAL 18680
Subsystem of EMBL GEMs Hungatella hathewayi WAL 18680, a genome-scale metabolic model of Hungatella hathewayi WAL 18680. It holds 98 reactions and 95 genes.
The model file names no subsystems; reactions are grouped by the subsystem or pathway that their identifiers have in BiGG, VMH, KEGG or MetaCyc, so a group may be only a fragment of its pathway.

1. 1,2 diacylglycerol transport via flipping (periplasm to cytoplasm, n-C12:0)
   1,2-Diacyl-sn-glycerol (didodecanoyl, n-C12:0) [periplasm] => 1,2-Diacyl-sn-glycerol (didodecanoyl, n-C12:0) [cytosol]

2. 1,2 diacylglycerol transport via flipping (periplasm to cytoplasm, n-C14:0)
   1,2-Diacyl-sn-glycerol (ditetradecanoyl, n-C14:0) [periplasm] => 1,2-Diacyl-sn-glycerol (ditetradecanoyl, n-C14:0) [cytosol]

3. 1,2 diacylglycerol transport via flipping (periplasm to cytoplasm, n-C14:1)
   1,2-Diacyl-sn-glycerol (ditetradec-7-enoyl, n-C14:1) [periplasm] => 1,2-Diacyl-sn-glycerol (ditetradec-7-enoyl, n-C14:1) [cytosol]

4. 1,2 diacylglycerol transport via flipping (periplasm to cytoplasm, n-C16:0)
   1,2-Diacyl-sn-glycerol (dihexadecanoyl, n-C16:0) [periplasm] => 1,2-Diacyl-sn-glycerol (dihexadecanoyl, n-C16:0) [cytosol]

5. 1,2 diacylglycerol transport via flipping (periplasm to cytoplasm, n-C16:1)
   1,2-Diacyl-sn-glycerol (dihexadec-9-enoyl, n-C16:1) [periplasm] => 1,2-Diacyl-sn-glycerol (dihexadec-9-enoyl, n-C16:1) [cytosol]

6. 1,2 diacylglycerol transport via flipping (periplasm to cytoplasm, n-C18:0)
   1,2-Diacyl-sn-glycerol (dioctadecanoyl, n-C18:0) [periplasm] => 1,2-Diacyl-sn-glycerol (dioctadecanoyl, n-C18:0) [cytosol]

7. 1,2 diacylglycerol transport via flipping (periplasm to cytoplasm, n-C18:1)
   1,2-Diacyl-sn-glycerol (dioctadec-11-enoyl, n-C18:1) [periplasm] => 1,2-Diacyl-sn-glycerol (dioctadec-11-enoyl, n-C18:1) [cytosol]

8. 2,3-diaminopropionate transport in via proton symport
   2,3-diaminopropionate [periplasm] + H+ [periplasm] => 2,3-diaminopropionate [cytosol] + H+ [cytosol]

9. 2-Acyl-sn-glycero-3-phosphatidate (n-C18:1) transporter via facilitated diffusion (periplasm)
   2-octadec-11-enoyl-sn-glycerol 3-phosphate [periplasm] => 2-octadec-11-enoyl-sn-glycerol 3-phosphate [cytosol]

10. 2-Acyl-sn-glycero-3-phosphoethanolamine (n-C12:0) transporter via facilitated diffusion (periplasm)
   2-Acyl-sn-glycero-3-phosphoethanolamine (n-C12:0) [periplasm] => 2-Acyl-sn-glycero-3-phosphoethanolamine (n-C12:0) [cytosol]

11. 2-Acyl-sn-glycero-3-phosphoethanolamine (n-C14:0) transporter via facilitated diffusion (periplasm)
   2-Acyl-sn-glycero-3-phosphoethanolamine (n-C14:0) [periplasm] => 2-Acyl-sn-glycero-3-phosphoethanolamine (n-C14:0) [cytosol]

12. 2-Acyl-sn-glycero-3-phosphoethanolamine (n-C14:1) transporter via facilitated diffusion (periplasm)
   2-Acyl-sn-glycero-3-phosphoethanolamine (n-C14:1) [periplasm] => 2-Acyl-sn-glycero-3-phosphoethanolamine (n-C14:1) [cytosol]

13. 2-Acyl-sn-glycero-3-phosphoethanolamine (n-C16:0) transporter via facilitated diffusion (periplasm)
   2-Acyl-sn-glycero-3-phosphoethanolamine (n-C16:0) [periplasm] => 2-Acyl-sn-glycero-3-phosphoethanolamine (n-C16:0) [cytosol]

14. 2-Acyl-sn-glycero-3-phosphoethanolamine (n-C18:0) transporter via facilitated diffusion (periplasm)
   2-Acyl-sn-glycero-3-phosphoethanolamine (n-C18:0) [periplasm] => 2-Acyl-sn-glycero-3-phosphoethanolamine (n-C18:0) [cytosol]

15. 2-Acyl-sn-glycero-3-phosphoethanolamine (n-C18:1) transporter via facilitated diffusion (periplasm)
   2-Acyl-sn-glycero-3-phosphoethanolamine (n-C18:1) [periplasm] => 2-Acyl-sn-glycero-3-phosphoethanolamine (n-C18:1) [cytosol]

16. 4 hydroxyphenylacetate transport in via proton symport periplasm
   H+ [periplasm] + 4-Hydroxyphenylacetate [periplasm] => H+ [cytosol] + 4-Hydroxyphenylacetate [cytosol]
   Genes: WP_006781483.1 or WP_006782510.1

17. N-Acetyl-D-glucosamine transport via PEP:Pyr PTS  (periplasm)
   Phosphoenolpyruvate [cytosol] + N-Acetyl-D-glucosamine [periplasm] => N-Acetyl-D-glucosamine 6-phosphate [cytosol] + Pyruvate [cytosol]
   Genes: WP_006780281.1 and WP_080568858.1

18. Na+/Acetate symport (periplasm)
   Acetate [periplasm] + Sodium [periplasm] <=> Acetate [cytosol] + Sodium [cytosol]
   Genes: WP_006778607.1

19. Adenine transport via proton symport (reversible) (periplasm)
   Adenine [periplasm] + H+ [periplasm] <=> Adenine [cytosol] + H+ [cytosol]
   Genes: WP_006781264.1

20. D-alanyl-D-alanine (DalaDala) transport via ABC system (periplasm)
   ATP [cytosol] + H2O [cytosol] + D-Alanyl-D-alanine [periplasm] => ADP [cytosol] + D-Alanyl-D-alanine [cytosol] + H+ [cytosol] + Phosphate [cytosol]
   Genes: (WP_006778654.1 and WP_006778945.1 and WP_006782400.1 and WP_006782927.1 and WP_080568931.1) or (WP_006778654.1 and WP_006779883.1 and WP_006782400.1 and WP_006782927.1 and WP_080568931.1) or (WP_006779883.1 and WP_006780248.1 and WP_006782400.1 and WP_006782927.1 and WP_080568931.1) or (WP_006782401.1 and WP_006783095.1 and WP_006783098.1 and WP_006783099.1 and WP_080568931.1)

21. L-alanine transport in via sodium symport (periplasm)
   L-Alanine [periplasm] + Sodium [periplasm] => L-Alanine [cytosol] + Sodium [cytosol]
   Genes: WP_006778541.1 or WP_006778959.1

22. D-allose transport via ABC system (periplasm)
   ATP [cytosol] + H2O [cytosol] + D-Allose [periplasm] => ADP [cytosol] + D-Allose [cytosol] + H+ [cytosol] + Phosphate [cytosol]
   Genes: WP_006778281.1 and WP_006778282.1 and WP_080568760.1

23. L-arabinose transport via ABC system (periplasm), EC 3.6.3.17
   ATP [cytosol] + H2O [cytosol] + L-Arabinose [periplasm] => ADP [cytosol] + L-Arabinose [cytosol] + H+ [cytosol] + Phosphate [cytosol]
   Genes: WP_006782471.1 and WP_006782472.1 and WP_006782473.1

24. L-arabinose transport via proton symport (periplasm)
   L-Arabinose [periplasm] + H+ [periplasm] <=> L-Arabinose [cytosol] + H+ [cytosol]

25. L-arginine transport via ABC system (periplasm), EC 3.6.3.21
   ATP [cytosol] + H2O [cytosol] + L-Arginine [periplasm] => ADP [cytosol] + L-Arginine [cytosol] + H+ [cytosol] + Phosphate [cytosol]
   Genes: WP_006779961.1 and WP_006780089.1

26. L-ascorbate transport via PEP:Pyr PTS (periplasm)
   Phosphoenolpyruvate [cytosol] + L-Ascorbate [periplasm] => L-ascorbate-6-phosphate [cytosol] + Pyruvate [cytosol]

27. L-aspartate transport in via proton symport (periplasm)
   L-Aspartate [periplasm] + H+ [periplasm] => L-Aspartate [cytosol] + H+ [cytosol]
   Genes: WP_006782035.1

28. Cellobiose transport via PEPPyr PTS
   Phosphoenolpyruvate [cytosol] + Cellobiose [extracellular space] => Pyruvate [cytosol] + 6pgg c [cytosol]
   Genes: (WP_006779974.1 and WP_006780936.1 and WP_006781332.1) or (WP_006779974.1 and WP_006780936.1 and WP_006781332.1 and WP_006782747.1 and WP_006782751.1)

29. L-Cysteinylglycine (Cys-Gly) transport via ABC system (periplasm)
   ATP [cytosol] + H2O [cytosol] + Cys-Gly [periplasm] => ADP [cytosol] + Cys-Gly [cytosol] + H+ [cytosol] + Phosphate [cytosol]
   Genes: (WP_006778654.1 and WP_006778945.1 and WP_006782400.1 and WP_006782927.1 and WP_080568931.1) or (WP_006778654.1 and WP_006779883.1 and WP_006782400.1 and WP_006782927.1 and WP_080568931.1) or (WP_006779883.1 and WP_006780248.1 and WP_006782400.1 and WP_006782927.1 and WP_080568931.1)

30. CO2 transporter via diffusion (periplasm)
   CO2 [periplasm] <=> CO2 [cytosol]
   Genes: none (spontaneous)

31. Copper transport via ABC system (periplasm), EC 3.6.3.4
   ATP [cytosol] + H2O [cytosol] + Cu2+ [periplasm] => ADP [cytosol] + Cu2+ [cytosol] + H+ [cytosol] + Phosphate [cytosol]
   Genes: WP_006779311.1 and WP_006779312.1 and WP_006779313.1

32. L-cysteine export via facilitated transport
   L-Cysteine [cytosol] => L-Cysteine [periplasm]
   Genes: WP_006779190.1 or WP_006781916.1

33. Ethanol reversible transport via diffusion (periplasm)
   Ethanol [periplasm] <=> Ethanol [cytosol]
   Genes: none (spontaneous)

34. Iron (II) transport via ABC system (GTP) (periplasm)
   GTP [cytosol] + H2O [cytosol] + Fe2+ [periplasm] => Fe2+ [cytosol] + GDP [cytosol] + H+ [cytosol] + Phosphate [cytosol]
   Genes: WP_006781852.1

35. Iron (III) transport via ABC system (GTP) (periplasm)
   GTP [cytosol] + H2O [cytosol] + Fe3+ [periplasm] => Fe3+ [cytosol] + GDP [cytosol] + H+ [cytosol] + Phosphate [cytosol]
   Genes: WP_006781852.1

36. Fructose transport via PEP:Pyr PTS (f6p generating) (periplasm)
   Phosphoenolpyruvate [cytosol] + D-Fructose [periplasm] => D-Fructose 6-phosphate [cytosol] + Pyruvate [cytosol]
   Genes: WP_006778241.1 and WP_006780281.1 and WP_006782369.1 and WP_006782370.1

37. D-fructose transport via PEP:Pyr PTS (periplasm)
   Phosphoenolpyruvate [cytosol] + D-Fructose [periplasm] => D-Fructose 1-phosphate [cytosol] + Pyruvate [cytosol]
   Genes: WP_006779219.1 and WP_006780281.1 and WP_006782818.1

38. D-galactose transport via ABC system (periplasm), EC 3.6.3.17
   ATP [cytosol] + H2O [cytosol] + D-Galactose [periplasm] => ADP [cytosol] + D-Galactose [cytosol] + H+ [cytosol] + Phosphate [cytosol]
   Genes: (WP_006780376.1 and WP_006781873.1 and WP_080568859.1) or (WP_006782809.1 and WP_006782811.1 and WP_006782812.1) or (WP_006780376.1 and WP_006780381.1 and WP_006780382.1 and WP_080568859.1)

39. L-galactonate transport via proton symport (periplasm)
   L-Galactonate [periplasm] + H+ [periplasm] => L-Galactonate [cytosol] + H+ [cytosol]
   Genes: WP_006781483.1

40. D-glucose transport via ABC system (periplasm), EC 3.6.3.17
   ATP [cytosol] + H2O [cytosol] + D-Glucose [periplasm] => ADP [cytosol] + D-Glucose [cytosol] + H+ [cytosol] + Phosphate [cytosol]
   Genes: (WP_006782809.1 and WP_006782811.1 and WP_006782812.1) or (WP_006782065.1 and WP_006782549.1 and WP_006782902.1 and WP_080568758.1)

41. D-gluconate transport via proton symport, reversible (periplasm)
   D-Gluconate [periplasm] + H+ [periplasm] <=> D-Gluconate [cytosol] + H+ [cytosol]
   Genes: WP_006778597.1 or WP_006781933.1

42. D-glucose transport via PEP:Pyr PTS (periplasm)
   Phosphoenolpyruvate [cytosol] + D-Glucose [periplasm] => D-Glucose 6-phosphate [cytosol] + Pyruvate [cytosol]
   Genes: (WP_006780281.1 and WP_006782354.1) or (WP_006778241.1 and WP_006780281.1 and WP_006782369.1 and WP_006782370.1)

43. L-glutamate transport via proton symport, reversible (periplasm)
   L-Glutamate [periplasm] + H+ [periplasm] <=> L-Glutamate [cytosol] + H+ [cytosol]
   Genes: WP_006782035.1

44. Sn-Glycerol 3-phosphate transport via ABC system (periplasm), EC 3.6.3.20
   ATP [cytosol] + H2O [cytosol] + Glycerol 3-phosphate [periplasm] => ADP [cytosol] + Glycerol 3-phosphate [cytosol] + H+ [cytosol] + Phosphate [cytosol]

45. Glycerol-3-phosphate : phosphate antiporter (periplasm)
   Phosphate [cytosol] + Glycerol 3-phosphate [periplasm] => Glycerol 3-phosphate [cytosol] + Phosphate [periplasm]

46. Glycerol transport via channel (periplasm)
   Glycerol [cytosol] <=> Glycerol [periplasm]
   Genes: none (spontaneous)

47. Glycine transport in via sodium symport (periplasm)
   Glycine [periplasm] + Sodium [periplasm] => Glycine [cytosol] + Sodium [cytosol]
   Genes: WP_006778541.1 or WP_006778959.1

48. Guanine transport in via proton symport (periplasm)
   Guanine [periplasm] + H+ [periplasm] => Guanine [cytosol] + H+ [cytosol]
   Genes: WP_006781264.1

49. H2O transport via diffusion (periplasm)
   H2O [periplasm] <=> H2O [cytosol]
   Genes: none (spontaneous)

50. Hydrogen transport diffusion (periplasm)
   H2 [periplasm] <=> H2 [cytosol]
   Genes: none (spontaneous)

51. Hexanoate transport via proton symport, reversible (periplasm)
   H+ [periplasm] + Hexanoate (n-C6:0) [periplasm] <=> H+ [cytosol] + Hexanoate (n-C6:0) [cytosol]

52. L-histidine transport via ABC system (periplasm), EC 3.6.3.21
   ATP [cytosol] + H2O [cytosol] + L-Histidine [periplasm] => ADP [cytosol] + H+ [cytosol] + L-Histidine [cytosol] + Phosphate [cytosol]
   Genes: WP_006779961.1 and WP_006780089.1

53. Hypoxanthine transport in via proton symport (periplasm)
   H+ [periplasm] + Hypoxanthine [periplasm] => H+ [cytosol] + Hypoxanthine [cytosol]
   Genes: WP_006781264.1

54. L-isoleucine transport via ABC system (periplasm)
   ATP [cytosol] + H2O [cytosol] + L-Isoleucine [periplasm] => ADP [cytosol] + H+ [cytosol] + L-Isoleucine [cytosol] + Phosphate [cytosol]
   Genes: (WP_006779564.1 and WP_006779565.1 and WP_006779567.1 and WP_006780649.1 and WP_034859294.1) or (WP_006779565.1 and WP_006779567.1 and WP_006780626.1 and WP_006780649.1 and WP_034859294.1) or (WP_006779566.1 and WP_006779567.1 and WP_006780650.1 and WP_006780652.1 and WP_034859301.1)

55. L-leucine transport via ABC system (periplasm)
   ATP [cytosol] + H2O [cytosol] + L-Leucine [periplasm] => ADP [cytosol] + H+ [cytosol] + L-Leucine [cytosol] + Phosphate [cytosol]
   Genes: (WP_006779565.1 and WP_006779567.1 and WP_006780626.1 and WP_006780649.1) or (WP_006779564.1 and WP_006779565.1 and WP_006779567.1 and WP_006780649.1 and WP_034859294.1) or (WP_006779565.1 and WP_006779567.1 and WP_006780626.1 and WP_006780649.1 and WP_034859294.1) or (WP_006779566.1 and WP_006779567.1 and WP_006780650.1 and WP_006780652.1 and WP_034859301.1)

56. L-lysine transport via ABC system (periplasm), EC 3.6.3.21
   ATP [cytosol] + H2O [cytosol] + L-Lysine [periplasm] => ADP [cytosol] + H+ [cytosol] + L-Lysine [cytosol] + Phosphate [cytosol]
   Genes: WP_006779961.1 and WP_006780089.1

57. Methanol reversible transport via diffusion (periplasm)
   Methanol [periplasm] <=> Methanol [cytosol]
   Genes: none (spontaneous)

58. Mannitol transport via PEP:Pyr PTS (periplasm)
   Phosphoenolpyruvate [cytosol] + D-Mannitol [periplasm] => D-Mannitol 1-phosphate [cytosol] + Pyruvate [cytosol]
   Genes: WP_006780281.1 and WP_006781330.1

59. Methanesulfonate transport via ABC system (periplasm)
   ATP [cytosol] + H2O [cytosol] + Methanesulfonate [periplasm] => ADP [cytosol] + H+ [cytosol] + Methanesulfonate [cytosol] + Phosphate [cytosol]
   Genes: WP_006781473.1 and WP_006782435.1 and WP_034857803.1

60. Oxalate:Formate antiporter (periplasm)
   Formate [cytosol] + Oxalate [periplasm] <=> Oxalate [cytosol] + Formate [periplasm]

61. Phosphatidate transport via ABC system (n-C12:0, periplasm)
   ATP [cytosol] + H2O [cytosol] + 1,2-didodecanoyl-sn-glycerol 3-phosphate [cytosol] => ADP [cytosol] + H+ [cytosol] + Phosphate [cytosol] + 1,2-didodecanoyl-sn-glycerol 3-phosphate [periplasm]
   Genes: WP_006781152.1 or WP_006781782.1

62. Phosphatidate transport via ABC system (n-C14:0, periplasm)
   ATP [cytosol] + H2O [cytosol] + 1,2-ditetradecanoyl-sn-glycerol 3-phosphate [cytosol] => ADP [cytosol] + H+ [cytosol] + Phosphate [cytosol] + 1,2-ditetradecanoyl-sn-glycerol 3-phosphate [periplasm]
   Genes: WP_006781152.1 or WP_006781782.1

63. Phosphatidate transport via ABC system (n-C14:1, periplasm)
   ATP [cytosol] + H2O [cytosol] + 1,2-ditetradec-7-enoyl-sn-glycerol 3-phosphate [cytosol] => ADP [cytosol] + H+ [cytosol] + Phosphate [cytosol] + 1,2-ditetradec-7-enoyl-sn-glycerol 3-phosphate [periplasm]
   Genes: WP_006781152.1 or WP_006781782.1

64. Phosphatidate transport via ABC system (n-C16:0, periplasm)
   ATP [cytosol] + H2O [cytosol] + 1,2-dihexadecanoyl-sn-glycerol 3-phosphate [cytosol] => ADP [cytosol] + H+ [cytosol] + Phosphate [cytosol] + 1,2-dihexadecanoyl-sn-glycerol 3-phosphate [periplasm]
   Genes: WP_006781152.1 or WP_006781782.1

65. Phosphatidate transport via ABC system (n-C16:1, periplasm)
   ATP [cytosol] + H2O [cytosol] + 1,2-dihexadec-9-enoyl-sn-glycerol 3-phosphate [cytosol] => ADP [cytosol] + H+ [cytosol] + Phosphate [cytosol] + 1,2-dihexadec-9-enoyl-sn-glycerol 3-phosphate [periplasm]
   Genes: WP_006781152.1 or WP_006781782.1

66. Phosphatidate transport via ABC system (n-C18:0, periplasm)
   ATP [cytosol] + H2O [cytosol] + 1,2-dioctadecanoyl-sn-glycerol 3-phosphate [cytosol] => ADP [cytosol] + H+ [cytosol] + Phosphate [cytosol] + 1,2-dioctadecanoyl-sn-glycerol 3-phosphate [periplasm]
   Genes: WP_006781152.1 or WP_006781782.1

67. Phosphatidate transport via ABC system (n-C18:1, periplasm)
   ATP [cytosol] + H2O [cytosol] + 1,2-dioctadec-11-enoyl-sn-glycerol 3-phosphate [cytosol] => ADP [cytosol] + H+ [cytosol] + Phosphate [cytosol] + 1,2-dioctadec-11-enoyl-sn-glycerol 3-phosphate [periplasm]
   Genes: WP_006781152.1 or WP_006781782.1

68. Phosphatidylethanolamine transport via ABC system (n-C12:0, periplasm)
   ATP [cytosol] + H2O [cytosol] + Phosphatidylethanolamine (didodecanoyl, n-C12:0) [cytosol] => ADP [cytosol] + H+ [cytosol] + Phosphate [cytosol] + Phosphatidylethanolamine (didodecanoyl, n-C12:0) [periplasm]
   Genes: WP_006781152.1 or WP_006781782.1 or WP_006781908.1

69. Phosphatidylethanolamine transport via ABC system (n-C14:0, periplasm)
   ATP [cytosol] + H2O [cytosol] + Phosphatidylethanolamine (ditetradecanoyl, n-C14:0) [cytosol] => ADP [cytosol] + H+ [cytosol] + Phosphate [cytosol] + Phosphatidylethanolamine (ditetradecanoyl, n-C14:0) [periplasm]
   Genes: WP_006781152.1 or WP_006781782.1

70. Phosphatidylethanolamine transport via ABC system (n-C14:1, periplasm)
   ATP [cytosol] + H2O [cytosol] + Phosphatidylethanolamine (ditetradec-7-enoyl, n-C14:1) [cytosol] => ADP [cytosol] + H+ [cytosol] + Phosphate [cytosol] + Phosphatidylethanolamine (ditetradec-7-enoyl, n-C14:1) [periplasm]
   Genes: WP_006781152.1 or WP_006781782.1

71. Phosphatidylethanolamine transport via ABC system (n-C16:0, periplasm)
   ATP [cytosol] + H2O [cytosol] + Phosphatidylethanolamine (dihexadecanoyl, n-C16:0) [cytosol] => ADP [cytosol] + H+ [cytosol] + Phosphate [cytosol] + Phosphatidylethanolamine (dihexadecanoyl, n-C16:0) [periplasm]
   Genes: WP_006781152.1 or WP_006781782.1 or WP_006781908.1

72. Phosphatidylethanolamine transport via ABC system (n-C18:0, periplasm)
   ATP [cytosol] + H2O [cytosol] + Phosphatidylethanolamine (dioctadecanoyl, n-C18:0) [cytosol] => ADP [cytosol] + H+ [cytosol] + Phosphate [cytosol] + Phosphatidylethanolamine (dioctadecanoyl, n-C18:0) [periplasm]
   Genes: WP_006781152.1 or WP_006781782.1 or WP_006781908.1

73. Phosphatidylethanolamine transport via ABC system (n-C18:1, periplasm)
   ATP [cytosol] + H2O [cytosol] + Phosphatidylethanolamine (dioctadec-11-enoyl, n-C18:1) [cytosol] => ADP [cytosol] + H+ [cytosol] + Phosphate [cytosol] + Phosphatidylethanolamine (dioctadec-11-enoyl, n-C18:1) [periplasm]
   Genes: WP_006781152.1 or WP_006781782.1 or WP_006781908.1

74. Phosphatidylglycerol transport via ABC system (n-C12:0, periplasm)
   ATP [cytosol] + H2O [cytosol] + Phosphatidylglycerol (didodecanoyl, n-C12:0) [cytosol] => ADP [cytosol] + H+ [cytosol] + Phosphate [cytosol] + Phosphatidylglycerol (didodecanoyl, n-C12:0) [periplasm]
   Genes: WP_006781152.1 or WP_006781782.1

75. Phosphatidylglycerol transport via ABC system (n-C14:0, periplasm)
   ATP [cytosol] + H2O [cytosol] + Phosphatidylglycerol (ditetradecanoyl, n-C14:0) [cytosol] => ADP [cytosol] + H+ [cytosol] + Phosphate [cytosol] + Phosphatidylglycerol (ditetradecanoyl, n-C14:0) [periplasm]
   Genes: WP_006781152.1 or WP_006781782.1

76. Phosphatidylglycerol transport via ABC system (n-C14:1, periplasm)
   ATP [cytosol] + H2O [cytosol] + Phosphatidylglycerol (ditetradec-7-enoyl, n-C14:1) [cytosol] => ADP [cytosol] + H+ [cytosol] + Phosphate [cytosol] + Phosphatidylglycerol (ditetradec-7-enoyl, n-C14:1) [periplasm]
   Genes: WP_006781152.1 or WP_006781782.1

77. Phosphatidylglycerol transport via ABC system (n-C16:0, periplasm)
   ATP [cytosol] + H2O [cytosol] + Phosphatidylglycerol (dihexadecanoyl, n-C16:0) [cytosol] => ADP [cytosol] + H+ [cytosol] + Phosphate [cytosol] + Phosphatidylglycerol (dihexadecanoyl, n-C16:0) [periplasm]
   Genes: WP_006781152.1 or WP_006781782.1

78. Phosphatidylglycerol transport via ABC system (n-C16:1, periplasm)
   ATP [cytosol] + H2O [cytosol] + Phosphatidylglycerol (dihexadec-9-enoyl, n-C16:1) [cytosol] => ADP [cytosol] + H+ [cytosol] + Phosphate [cytosol] + Phosphatidylglycerol (dihexadec-9-enoyl, n-C16:1) [periplasm]
   Genes: WP_006781152.1 or WP_006781782.1

79. Phosphatidylglycerol transport via ABC system (n-C18:0, periplasm)
   ATP [cytosol] + H2O [cytosol] + Phosphatidylglycerol (dioctadecanoyl, n-C18:0) [cytosol] => ADP [cytosol] + H+ [cytosol] + Phosphate [cytosol] + Phosphatidylglycerol (dioctadecanoyl, n-C18:0) [periplasm]
   Genes: WP_006781152.1 or WP_006781782.1

80. Phosphatidylglycerol transport via ABC system (n-C18:1, periplasm)
   ATP [cytosol] + H2O [cytosol] + Phosphatidylglycerol (dioctadec-11-enoyl, n-C18:1) [cytosol] => ADP [cytosol] + H+ [cytosol] + Phosphate [cytosol] + Phosphatidylglycerol (dioctadec-11-enoyl, n-C18:1) [periplasm]
   Genes: WP_006781152.1 or WP_006781782.1

81. Phosphatidylglycerophosphate transport via ABC system (n-C16:0, periplasm)
   ATP [cytosol] + H2O [cytosol] + Phosphatidylglycerophosphate (dihexadecanoyl, n-C16:0) [cytosol] => ADP [cytosol] + H+ [cytosol] + Phosphate [cytosol] + Phosphatidylglycerophosphate (dihexadecanoyl, n-C16:0) [periplasm]
   Genes: WP_006781152.1 or WP_006781782.1 or WP_006781908.1

82. Phosphatidylglycerophosphate transport via ABC system (n-C16:1, periplasm)
   ATP [cytosol] + H2O [cytosol] + Phosphatidylglycerophosphate (dihexadec-9-enoyl, n-C16:1) [cytosol] => ADP [cytosol] + H+ [cytosol] + Phosphate [cytosol] + Phosphatidylglycerophosphate (dihexadec-9-enoyl, n-C16:1) [periplasm]
   Genes: WP_006781152.1 or WP_006781782.1 or WP_006781908.1

83. Phosphatidylglycerophosphate transport via ABC system (n-C18:0, periplasm)
   ATP [cytosol] + H2O [cytosol] + Phosphatidylglycerophosphate (dioctadecanoyl, n-C18:0) [cytosol] => ADP [cytosol] + H+ [cytosol] + Phosphate [cytosol] + Phosphatidylglycerophosphate (dioctadecanoyl, n-C18:0) [periplasm]
   Genes: WP_006781152.1 or WP_006781782.1 or WP_006781908.1

84. Phosphatidylglycerophosphate transport via ABC system (n-C18:1, periplasm)
   ATP [cytosol] + H2O [cytosol] + Phosphatidylglycerophosphate (dioctadec-11-enoyl, n-C18:1) [cytosol] => ADP [cytosol] + H+ [cytosol] + Phosphate [cytosol] + Phosphatidylglycerophosphate (dioctadec-11-enoyl, n-C18:1) [periplasm]
   Genes: WP_006781152.1 or WP_006781782.1 or WP_006781908.1

85. H+/Propionate symporter (periplasm)
   H+ [periplasm] + Propionate (n-C3:0) [periplasm] => H+ [cytosol] + Propionate (n-C3:0) [cytosol]

86. Psicoselysine transport via proton symport (periplasm)
   H+ [periplasm] + Psicoselysine [periplasm] => H+ [cytosol] + Psicoselysine [cytosol]
   Genes: WP_006779062.1

87. Putrescine transport via ABC system (periplasm), EC 3.6.3.31
   ATP [cytosol] + H2O [cytosol] + Putrescine [periplasm] => ADP [cytosol] + H+ [cytosol] + Phosphate [cytosol] + Putrescine [cytosol]
   Genes: WP_006782348.1 or (WP_006778892.1 and WP_006782542.1 and WP_006782543.1 and WP_034860039.1)

88. D-ribose transport via ABC system (periplasm), EC 3.6.3.17
   ATP [cytosol] + H2O [cytosol] + D-Ribose [periplasm] => ADP [cytosol] + H+ [cytosol] + Phosphate [cytosol] + D-Ribose [cytosol]
   Genes: WP_006782375.1 or (WP_006778281.1 and WP_006778282.1 and WP_080568760.1) or (WP_006780376.1 and WP_006781673.1 and WP_080568859.1) or (WP_006780376.1 and WP_006781873.1 and WP_080568859.1) or (WP_006778251.1 and WP_006778255.1 and WP_006782282.1 and WP_006782376.1) or (WP_006780376.1 and WP_006780381.1 and WP_006780382.1 and WP_080568859.1)

89. Salmochelin S4 transport via ABC system periplasm
   ATP [cytosol] + H2O [cytosol] + Salmochelin-S4 [cytosol] => ADP [cytosol] + H+ [cytosol] + Phosphate [cytosol] + Salmochelin-S4 [periplasm]
   Genes: WP_006778294.1 or WP_006780003.1

90. Taurine transport via ABC system (periplasm), EC 3.6.3.36
   ATP [cytosol] + H2O [cytosol] + Taurine [periplasm] => ADP [cytosol] + H+ [cytosol] + Phosphate [cytosol] + Taurine [cytosol]
   Genes: WP_006781494.1 and WP_006782734.1 and WP_006782736.1

91. L-threonine transport via ABC system (periplasm)
   ATP [cytosol] + H2O [cytosol] + L-Threonine [periplasm] => ADP [cytosol] + H+ [cytosol] + Phosphate [cytosol] + L-Threonine [cytosol]
   Genes: (WP_006779564.1 and WP_006779565.1 and WP_006779567.1 and WP_006780649.1 and WP_034859294.1) or (WP_006779565.1 and WP_006779567.1 and WP_006780626.1 and WP_006780649.1 and WP_034859294.1)

92. L-threonine reversible transport via proton symport (periplasm)
   H+ [periplasm] + L-Threonine [periplasm] <=> H+ [cytosol] + L-Threonine [cytosol]

93. L-valine transport via ABC system (periplasm)
   ATP [cytosol] + H2O [cytosol] + L-Valine [periplasm] => ADP [cytosol] + H+ [cytosol] + Phosphate [cytosol] + L-Valine [cytosol]
   Genes: (WP_006779564.1 and WP_006779565.1 and WP_006779567.1 and WP_006780649.1 and WP_034859294.1) or (WP_006779565.1 and WP_006779567.1 and WP_006780626.1 and WP_006780649.1 and WP_034859294.1) or (WP_006779566.1 and WP_006779567.1 and WP_006780650.1 and WP_006780652.1 and WP_034859301.1)

94. D-xylose transport in via proton symport (periplasm)
   H+ [periplasm] + D-Xylose [periplasm] => H+ [cytosol] + D-Xylose [cytosol]
   Genes: WP_006778396.1

95. D-arabinose transport via ABC system (periplasm)
   ATP [cytosol] + H2O [cytosol] + D Arabinose [periplasm] => ADP [cytosol] + H+ [cytosol] + Phosphate [cytosol] + D Arabinose [cytosol]
   Genes: WP_006782471.1 and WP_006782472.1 and WP_006782473.1

96. D-arabinose transport via proton antiport (periplasm)
   H+ [periplasm] + D Arabinose [cytosol] => H+ [cytosol] + D Arabinose [periplasm]
   Genes: WP_034858002.1

97. Spermidine transport via ABC system (periplasm), EC 3.6.3.31
   ATP [cytosol] + H2O [cytosol] + Spermidine [periplasm] => ADP [cytosol] + H+ [cytosol] + Phosphate [cytosol] + Spermidine [cytosol]
   Genes: WP_006778892.1 and WP_006782542.1 and WP_006782543.1 and WP_034860039.1

98. Spermidine transport out via proton antiport (periplasm)
   Spermidine [cytosol] + H+ [periplasm] => H+ [cytosol] + Spermidine [periplasm]

Genes: WP_006781483.1, WP_006782510.1, WP_006780281.1, WP_080568858.1, WP_006778607.1, WP_006781264.1, WP_006778654.1, WP_006778945.1, WP_006782400.1, WP_006782927.1, WP_080568931.1, WP_006779883.1, WP_006780248.1, WP_006782401.1, WP_006783095.1, WP_006783098.1, WP_006783099.1, WP_006778541.1, WP_006778959.1, WP_006778281.1, WP_006778282.1, WP_080568760.1, WP_006782471.1, WP_006782472.1, WP_006782473.1, WP_006779961.1, WP_006780089.1, WP_006782035.1, WP_006779974.1, WP_006780936.1, WP_006781332.1, WP_006782747.1, WP_006782751.1, WP_006779311.1, WP_006779312.1, WP_006779313.1, WP_006779190.1, WP_006781916.1, WP_034858002.1, WP_006781852.1, WP_006778241.1, WP_006782369.1, WP_006782370.1, WP_006779219.1, WP_006782818.1, WP_006780376.1, WP_006781873.1, WP_080568859.1, WP_006782809.1, WP_006782811.1, WP_006782812.1, WP_006780381.1, WP_006780382.1, WP_006782065.1, WP_006782549.1, WP_006782902.1, WP_080568758.1, WP_006778597.1, WP_006781933.1, WP_006782354.1, WP_006779564.1, WP_006779565.1, WP_006779567.1, WP_006780649.1, WP_034859294.1, WP_006780626.1, WP_006779566.1, WP_006780650.1, WP_006780652.1, WP_034859301.1, WP_006781330.1, WP_006781473.1, WP_006782435.1, WP_034857803.1, WP_006781152.1, WP_006781782.1, WP_006781908.1, WP_006779062.1, WP_006782348.1, WP_006778892.1, WP_006782542.1, WP_006782543.1, WP_034860039.1, WP_006782375.1, WP_006781673.1, WP_006778251.1, WP_006778255.1, WP_006782282.1, WP_006782376.1, WP_006778294.1, WP_006780003.1, WP_006781494.1, WP_006782734.1, WP_006782736.1, WP_006778396.1